One subsystem of AGORA2 Escherichia coli O104 H4 str C227 11, a genome-scale metabolic model of Escherichia coli O104 H4 str C227 11, version 2.01: 28 reactions and 17 genes.

1. oxidoreductase, EC 1.14.13.-
   2-Octaprenyl-3-methyl-6-methoxy-1,4-benzoquinone + Nicotinamide adenine dinucleotide phosphate - reduced + O2 → Water + Nicotinamide adenine dinucleotide phosphate + 2-Octaprenyl-3-methyl-5-hydroxy-6-methoxy-1,4-benzoquinone  (cytosol)
   Genes: 1048254.3.4305_16.peg

2. 3-demethylubiquinone-9 3-o-methyltransferase, EC 2.1.1.64
   S-Adenosyl-L-methionine + 2-Octaprenyl-3-methyl-5-hydroxy-6-methoxy-1,4-benzoquinone ⇌ S-Adenosyl-L-homocysteine + Ubiquinone-8  (cytosol)
   Genes: 1048254.3.1159_11.peg or 1048254.3.1159_11.peg

3. S-adenosylmethione,2-demthylmenaquinone methyltransferase (menaquinone 7)
   S-Adenosyl-L-homocysteine + Menaquinol 7 + Nicotinamide adenine dinucleotide phosphate → 2-Demethylmenaquinone 7 + S-Adenosyl-L-methionine + Nicotinamide adenine dinucleotide phosphate - reduced  (cytosol)

4. 1,4-dihydroxy-2-naphthoate polyprenyltransferase, EC 2.5.1.74
   2-Demethylmenaquinone 7 + Carbon dioxide + Nicotinamide adenine dinucleotide - reduced + Diphosphate → 1,4-Dihydroxy-2-naphthoate + all-trans-Heptaprenyl diphosphate + Nicotinamide adenine dinucleotide  (cytosol)

5. 1,4-dihydroxy-2-naphthoate octaprenyltransferase
   1,4-Dihydroxy-2-naphthoate + all-trans-Octaprenyl diphosphate → 2-Demethylmenaquinone 8 + Carbon dioxide + proton + Diphosphate  (cytosol)
   Genes: 1048254.3.3077.peg

6. S-adenosylmethione:2-demthylmenaquinone methyltransferase (menaquinone 8)
   2-Demethylmenaquinone 8 + S-Adenosyl-L-methionine ⇌ S-Adenosyl-L-homocysteine + proton + Menaquinone 8  (cytosol)
   Genes: 1048254.3.2978.peg

7. 1,4-dihydroxy-2-naphthoate octaprenyltransferase, EC 2.5.1.74
   1,4-Dihydroxy-2-naphthoate + proton + all-trans-Octaprenyl diphosphate → 2-Demethylmenaquinol 8 + Carbon dioxide + Diphosphate  (cytosol)

8. S-adenosylmethione:2-demthylmenaquinole methyltransferase (menaquinone 8), EC 2.1.1.163
   2-Demethylmenaquinol 8 + S-Adenosyl-L-methionine → S-Adenosyl-L-homocysteine + proton + Menaquinol 8  (cytosol)

9. 3-Dimethylubiquinonol 3-methyltransferase, EC 2.1.1.64
   2-Octaprenyl-3-methyl-5-hydroxy-6-methoxy-1,4-benzoquinol + S-Adenosyl-L-methionine → S-Adenosyl-L-homocysteine + proton + Ubiquinol-8  (cytosol)

10. 2-octaprenyl-6-hydroxyphenol methylase, EC 2.1.1.222, 2.1.1.64
   2-Octaprenyl-6-hydroxyphenol + S-Adenosyl-L-methionine → 2-Octaprenyl-6-methoxyphenol + S-Adenosyl-L-homocysteine + proton  (cytosol)
   Genes: 1048254.3.1159_11.peg or 1048254.3.1159_11.peg

11. 2-octaprenyl-6-methoxyphenol hydroxylase, EC 1.14.13.-
   2-Octaprenyl-6-methoxyphenol + O2 → 2-Octaprenyl-6-methoxy-1,4-benzoquinone + Water  (cytosol)
   Genes: 1048254.3.1857.peg

12. 2-octaprenyl-6-methoxyphenol hydroxylase (anaerobic), EC 1.14.13.-
   2-Octaprenyl-6-methoxyphenol + 2 ATP + 3 Water + Nicotinamide adenine dinucleotide → 2-Octaprenyl-6-methoxy-1,4-benzoquinol + 2 ADP + 3 proton + Nicotinamide adenine dinucleotide - reduced + 2 hydrogenphosphate  (cytosol)

13. 2-Octaprenyl-6-methoxy-benzoquinol methylase, EC 2.1.1.201
   2-Octaprenyl-6-methoxy-1,4-benzoquinol + S-Adenosyl-L-methionine → 2-Octaprenyl-3-methyl-6-methoxy- 1,4-benzoquinol + S-Adenosyl-L-homocysteine + proton  (cytosol)

14. 2-Octaprenyl-3-methyl-6-methoxy-1,4-benzoquinol hydroxylase (anaerobic), EC 1.14.13.-
   2-Octaprenyl-3-methyl-6-methoxy- 1,4-benzoquinol + 2 ATP + 3 Water + Nicotinamide adenine dinucleotide → 2-Octaprenyl-3-methyl-5-hydroxy-6-methoxy-1,4-benzoquinol + 2 ADP + 3 proton + Nicotinamide adenine dinucleotide - reduced + 2 hydrogenphosphate  (cytosol)

15. Chorismate pyruvate lyase, EC 4.1.3.40
   chorismate → 4-hydroxybenzoate + Pyruvate  (cytosol)
   Genes: 1048254.3.3189_1.peg

16. Hydroxybenzoate octaprenyltransferase, EC 2.5.1.39
   4-hydroxybenzoate + all-trans-Octaprenyl diphosphate → 3-Octaprenyl-4-hydroxybenzoate + Diphosphate  (cytosol)
   Genes: 1048254.3.3190_4.peg

17. Octaprenyl-hydroxybenzoate decarboxylase, EC 4.1.1.-
   3-Octaprenyl-4-hydroxybenzoate + proton → 2-Octaprenylphenol + Carbon dioxide  (cytosol)
   Genes: 1048254.3.2986_6.peg

18. R04987, EC 1.14.13.-
   2-Octaprenylphenol + proton + Nicotinamide adenine dinucleotide phosphate - reduced + O2 → 2-Octaprenyl-6-hydroxyphenol + Water + Nicotinamide adenine dinucleotide phosphate  (cytosol)
   Genes: 1048254.3.1856.peg

19. 2-Octaprenylphenol hydroxylase (anaerobic)
   2-Octaprenylphenol + 2 ATP + 3 Water + Nicotinamide adenine dinucleotide → 2-Octaprenyl-6-hydroxyphenol + 2 ADP + 3 proton + Nicotinamide adenine dinucleotide - reduced + 2 hydrogenphosphate  (cytosol)

20. 2 succinyl 6 hydroxy 2 4 cyclohexadiene 1 carboxylate synthase, EC 4.2.99.20, 2.2.1.9
   2-Oxoglutarate + proton + Isochorismate ⇌ 2-Succinyl-6-hydroxy-2,4-cyclohexadiene-1-carboxylate + Carbon dioxide + Pyruvate  (cytosol)

21. O-succinylbenzoate-CoA synthase, EC 4.2.1.-
   2-Succinyl-6-hydroxy-2,4-cyclohexadiene-1-carboxylate → Water + o-Succinylbenzoate  (cytosol)
   Genes: 1048254.3.1187.peg

22. o-succinylbenzoate-CoA ligase, EC 6.2.1.26
   ATP + Coenzyme A + o-Succinylbenzoate → AMP + Diphosphate + O-Succinylbenzoyl-CoA  (cytosol)
   Genes: 1048254.3.1186.peg

23. 1,4-dihydroxy-2-naphthoyl-CoA synthase
   proton + O-Succinylbenzoyl-CoA → 1,4-Dihydroxy-2-naphthoyl-CoA + Water  (cytosol)
   Genes: C22711_RS01850

24. 1,4-dihydroxy-2-naphthoyl-CoA hydrolase
   1,4-Dihydroxy-2-naphthoyl-CoA + Water → Coenzyme A + 1,4-Dihydroxy-2-naphthoate + proton  (cytosol)
   Genes: 1048254.3.466.peg

25. naphthoate synthase, EC 4.1.3.36
   O-Succinylbenzoyl-CoA → Coenzyme A + 1,4-Dihydroxy-2-naphthoate  (cytosol)
   Genes: 1048254.3.1188.peg

26. isochorismate synthase, EC 5.4.99.6
   chorismate ⇌ Isochorismate  (cytosol)
   Genes: 1048254.3.1191.peg

27. 2-succinyl-5-enolpyruvyl-6-hydroxy-3-cyclohexene-1-carboxylic-acid synthase, EC 2.2.1.9
   2-Oxoglutarate + proton + Isochorismate → 2-Succinyl-5-enolpyruvyl-6-hydroxy-3-cyclohexene-1-carboxylate + Carbon dioxide  (cytosol)
   Genes: 1048254.3.1190.peg

28. 2-succinyl-6-hydroxy-2,4-cyclohexadiene-1-carboxylate synthase, EC 4.2.99.20
   2-Succinyl-5-enolpyruvyl-6-hydroxy-3-cyclohexene-1-carboxylate → 2-Succinyl-6-hydroxy-2,4-cyclohexadiene-1-carboxylate + Pyruvate  (cytosol)
   Genes: 1048254.3.1189.peg

Subsystem: Ubiquinone and other terpenoid-quinone biosynthesis